iSFxv_1172 (pascalaldo/bigg_models_data): Aromatic Acid Breakdown
Organism: an organism or community that the file does not name
4 reactions and 8 genes.
The model file names no subsystems; reactions are grouped by the subsystem or pathway that their identifiers have in BiGG, VMH, KEGG or MetaCyc, so a group may be only a fragment of its pathway.

1. OPET decarboxylase
   5-Carboxy-2-oxohept-3-enedioate → 2-Hydroxyhepta-2-4-dienedioate + CO2  (cytosol)
   Genes: SFxv_4778

2. HPA permease
   3 Hydroxyphenylacetic acid [periplasm] + H+ [periplasm] → 3 Hydroxyphenylacetic acid [cytosol] + H+ [cytosol]
   Genes: SFxv_4772

3. HPA monooxygenase, EC 1.14.13.3, 1.14.14.9
   3 Hydroxyphenylacetic acid + H+ + NADH + O2 → 3-4-Dihydroxyphenylacetate + H2O + NAD+  (cytosol)
   Genes: SFxv_4767 and hpaB

4. Phenylacetic acid transport via outer membrane porin
   Phenylacetic acid [extracellular space] ⇌ Phenylacetic acid [periplasm]
   Genes: SFxv_0306 or SFxv_1001 or SFxv_2039 or SFxv_2535